Streptomycin biosynthesis in Helicobacter pylori (strain G27)
Subsystem of Path2Models BMID000000140840, a genome-scale metabolic model of Helicobacter pylori (strain G27). It holds 2 reactions and 2 genes.
The model assigns no subsystems; reactions are grouped by the KEGG pathway of their KEGG reaction, so a group may be only a fragment of its pathway. Arrows are two-way because the pipeline did not curate directions.

1. ATP:D-glucose 6-phosphotransferase, EC 2.7.1.1, 2.7.1.2
   H(+) + beta-D-glucose 6-phosphate(2-) + ADP ⇌ ATP + D-glucopyranose  (intracellular)
   Genes: HPG27_1044
   KEGG R00299

2. alpha-D-Glucose 1-phosphate 1,6-phosphomutase, EC 5.4.2.2, 5.4.2.5
   beta-D-glucose 6-phosphate(2-) ⇌ alpha-D-glucose 1-phosphate(2-)  (intracellular)
   Genes: HPG27_1220
   KEGG R08639

Genes: HPG27_1044, HPG27_1220